glucose degradation (oxidative) in an organism or community that the file does not name
Subsystem of bin_145 (David-Lee86/min-com-choc), a genome-scale metabolic model of an organism or community that the file does not name. It holds 5 reactions and 12 genes.

- a ubiquinone [cytosol] + D-glucopyranose [extracellular] → a ubiquinol [cytosol] + D-glucono-1,5-lactone [extracellular]. D-glucose:ubiquinone oxidoreductase, encoded by (bin_145_contig3_2670_3542_-) or (bin_145_contig3_4566_5063_-) or (bin_145_contig7_49741_52119_+) or (bin_145_contig3_3565_4479_-).
- D-glucono-1,5-lactone + H2O → H+ + D-gluconate in the cytosol. D-Glucono-1,5-lactone lactonohydrolase, no gene assigned.
- D-gluconate + an oxidized electron carrier → 2-keto-D-gluconate + a reduced two electron carrier in the cytosol. 2-ketogluconate reductase, encoded by (bin_145_contig7_70507_71028_+) or (bin_145_contig7_71124_71684_+) or (bin_145_contig16_46707_48197_+) or (bin_145_contig7_71686_72816_+) or (bin_145_contig16_46429_46782_+) or (bin_145_contig7_70290_70532_+) or (bin_145_contig16_45670_46398_+).
- 2-keto-D-gluconate + ATP → H+ + 2-dehydro-6-phospho-D-gluconate + ADP in the cytosol. ATP:2-dehydro-D-gluconate 6-phosphate, no gene assigned.
- 2-dehydro-6-phospho-D-gluconate + NAD(P)H + H+ → D-gluconate 6-phosphate + NAD(P)+ in the cytosol. 6-Phospho-2-dehydro-D-gluconate:NAD+ 2-oxidoreductase, encoded by bin_145_contig24_91434_92258_+.